796942.0 (lanl/friendlyNets): Purine metabolism
Organism: Stomatobaculum longum
52 reactions and 34 genes.
The model file names no subsystems; reactions are grouped by the subsystem or pathway that their identifiers have in BiGG, VMH, KEGG or MetaCyc, so a group may be only a fragment of its pathway.

1. XTP pyrophosphohydrolase, EC 3.6.1.-, 3.6.1.19, 3.6.1.66
   XTP + H2O => XMP + PPi + 2 H+  (cytosol)
   Genes: EHO16729.1

2. Xanthosine-5'-phosphate:L-glutamine amido-ligase (AMP-forming), EC 6.3.5.2
   H2O + ATP + L-Glutamine + XMP => PPi + AMP + L-Glutamate + 3 H+ + GMP  (cytosol)
   Genes: EHO16760.1 or EHO16760.1

3. Guanosine 5'-monophosphate phosphohydrolase, EC 3.1.3.5
   GMP + H2O => Guanosine + Phosphate  (cytosol)
   Genes: EHO16549.1

4. guanosine:phosphate alpha-D-ribosyltransferase, EC 2.4.2.1, 2.4.2.15
   Phosphate + Guanosine <=> Guanine + Ribose 1-phosphate  (cytosol)
   Genes: EHO18699.1

5. GMP:diphosphate 5-phospho-alpha-D-ribosyltransferase, EC 2.4.2.22, 2.4.2.7, 2.4.2.8
   PRPP + Guanine => PPi + H+ + GMP  (cytosol)
   Genes: EHO17457.1

6. ATP:GMP phosphotransferase, EC 2.7.4.8
   ATP + H+ + GMP <=> ADP + GDP  (cytosol)
   Genes: EHO18084.1 or EHO15599.1

7. Deoxyguanosine:orthophosphate ribosyltransferase, EC 2.4.2.1, 2.4.2.4
   Phosphate + Deoxyguanosine <=> Guanine + deoxyribose-1-phosphate  (cytosol)
   Genes: EHO18699.1

8. Deoxyadenosine:orthophosphate ribosyltransferase, EC 2.4.2.1
   Deoxyadenosine + Phosphate <=> deoxyribose-1-phosphate + Adenine  (cytosol)
   Genes: EHO18699.1

9. AMP:diphosphate phospho-D-ribosyltransferase, EC 2.4.2.7, 2.4.2.8
   PRPP + Adenine => PPi + AMP + H+  (cytosol)
   Genes: EHO18204.1

10. Adenosine:phosphate alpha-D-ribosyltransferase, EC 2.4.2.1
   Adenosine + Phosphate <=> Adenine + Ribose 1-phosphate  (cytosol)
   Genes: EHO18699.1

11. inosine:phosphate alpha-D-ribosyltransferase, EC 2.4.2.1, 2.4.2.15
   Phosphate + Inosine <=> Ribose 1-phosphate + HYXN  (cytosol)
   Genes: EHO18699.1

12. IMP:diphosphate phospho-D-ribosyltransferase, EC 2.4.2.8
   PRPP + HYXN => PPi + H+ + IMP  (cytosol)
   Genes: EHO17457.1

13. IMP:L-aspartate ligase (GDP-forming), EC 6.3.4.4
   GTP + L-Aspartate + IMP => Phosphate + GDP + 2 H+ + Adenylosuccinate  (cytosol)
   Genes: EHO15953.1 or EHO16318.1

14. N6-(1,2-dicarboxyethyl)AMP AMP-lyase (fumarate-forming), EC 4.3.2.2
   Adenylosuccinate <=> AMP + Fumarate  (cytosol)
   Genes: EHO15952.1 or EHO15952.1

15. 1-(5'-Phosphoribosyl)-5-amino-4-(N-succinocarboxamide)-imidazole AMP-lyase, EC 4.3.2.2
   SAICAR <=> H+ + Fumarate + AICAR  (cytosol)
   Genes: EHO15952.1

16. 1-(5'-Phosphoribosyl)-5-amino-4-imidazolecarboxamide:pyrophosphate phosphoribosyltransferase, EC 2.4.2.7
   AICAR + PPi + H+ <=> 5-Amino-4-imidazolecarboxyamide + PRPP  (cytosol)
   Genes: EHO18204.1

17. 5-phosphoribosylamine:diphosphate phospho-alpha-D-ribosyltransferase (glutamate-amidating), EC 2.4.2.14
   H2O + L-Glutamine + PRPP => 5-Phosphoribosylamine + PPi + L-Glutamate + H+  (cytosol)
   Genes: EHO16437.1

18. 5-Phospho-D-ribosylamine:glycine ligase (ADP-forming), EC 6.3.4.13
   ATP + Glycine + 5-Phosphoribosylamine => ADP + Phosphate + H+ + GAR  (cytosol)
   Genes: EHO17673.1

19. 10-Formyltetrahydrofolate:5'-phosphoribosylglycinamide formyltransferase, EC 2.1.2.2
   10-Formyltetrahydrofolate + GAR <=> H+ + Tetrahydrofolate + N-Formyl-GAR  (cytosol)
   Genes: EHO17674.1

20. 10-Formyltetrahydrofolate:5'-phosphoribosyl-5-amino-4-imidazolecarboxamide formyltransferase, EC 2.1.2.3
   10-Formyltetrahydrofolate + AICAR <=> Tetrahydrofolate + FAICAR  (cytosol)
   Genes: EHO18080.1

21. IMP 1,2-hydrolase (decyclizing), EC 2.1.2.3, 3.5.4.10
   H2O + IMP <=> FAICAR  (cytosol)
   Genes: EHO18079.1

22. 5'-Phosphoribosylformylglycinamide:L-glutamine amido-ligase (ADP-forming), EC 6.3.5.3
   H2O + ATP + L-Glutamine + N-Formyl-GAR => ADP + Phosphate + L-Glutamate + H+ + 5'-Phosphoribosylformylglycinamidine  (cytosol)
   Genes: EHO17695.1 and EHO17695.1

23. 2-(Formamido)-N1-(5-phosphoribosyl)acetamidine cyclo-ligase (ADP-forming), EC 6.3.3.1
   5'-Phosphoribosylformylglycinamidine + ATP => AIR + ADP + Phosphate + H+  (cytosol)
   Genes: EHO17675.1

24. XMP:pyrophosphate phosphoribosyltransferase, EC 2.4.2.22, 2.4.2.8
   XAN + PRPP => PPi + H+ + XMP  (cytosol)
   Genes: EHO18008.1

25. Xanthosine 5'-phosphate phosphohydrolase, EC 3.1.3.5
   H2O + XMP => Xanthosine + Phosphate  (cytosol)
   Genes: EHO16549.1

26. Xanthosine:orthophosphate ribosyltransferase, EC 2.4.2.-, 2.4.2.1
   Phosphate + Xanthosine <=> XAN + Ribose 1-phosphate  (cytosol)
   Genes: EHO18699.1

27. IMP:NAD+ oxidoreductase, EC 1.1.1.205
   H2O + NAD + IMP <=> NADH + H+ + XMP  (cytosol)
   Genes: EHO17975.1

28. Inosine 5'-monophosphate phosphohydrolase, EC 3.1.3.5, 3.1.3.99
   H2O + IMP => Phosphate + Inosine  (cytosol)
   Genes: EHO16549.1

29. Deoxyinosine:orthophosphate ribosyltransferase, EC 2.4.2.1, 2.4.2.4
   Deoxyinosine + Phosphate <=> HYXN + deoxyribose-1-phosphate  (cytosol)
   Genes: EHO18699.1

30. guanosine-3',5'-bis(diphosphate) 3'-diphosphohydrolase, EC 3.1.7.2
   Guanosine 3',5'-bis(diphosphate) + H2O => GDP + PPi  (cytosol)
   Genes: EHO18197.1

31. Inosine 5'-triphosphate pyrophosphohydrolase, EC 3.6.1.-, 3.6.1.19, 3.6.1.8
   ITP + H2O => PPi + 2 H+ + IMP  (cytosol)
   Genes: EHO16729.1

32. ATP:AMP phosphotransferase, EC 2.7.4.3
   ATP + AMP + H+ <=> 2 ADP  (cytosol)
   Genes: EHO17192.1

33. 2'-Deoxyguanosine 5'-monophosphate phosphohydrolase, EC 3.1.3.5
   dGMP + H2O => Deoxyguanosine + Phosphate  (cytosol)
   Genes: EHO16549.1

34. 2'-Deoxyguanosine 5'-triphosphate:oxydized-thioredoxin 2'-oxidoreductase, EC 1.17.4.2
   GTP + trdrd => H2O + dGTP + trdox  (cytosol)
   Genes: EHO18190.1

35. dGTP:pyruvate 2-O-phosphotransferase, EC 2.7.1.40
   dGTP + Pyruvate <=> dGDP + Phosphoenolpyruvate + H+  (cytosol)
   Genes: EHO15924.1

36. dATP:pyruvate 2-O-phosphotransferase, EC 2.7.1.40
   Pyruvate + dATP <=> Phosphoenolpyruvate + H+ + dADP  (cytosol)
   Genes: EHO15924.1

37. ATP:dAMP phosphotransferase, EC 2.7.4.11, 2.7.4.3
   dAMP + ATP + H+ <=> ADP + dADP  (cytosol)
   Genes: EHO17192.1

38. ATP:(d)GMP phosphotransferase, EC 2.7.4.12, 2.7.4.8
   ATP + H+ + dGMP <=> ADP + dGDP  (cytosol)
   Genes: EHO18084.1 or EHO15599.1

39. P1,P4-bis(5'-adenosyl)-tetraphosphate adenylohydrolase, EC 3.6.1.17, 3.6.1.61
   AppppA + H2O <=> ATP + AMP + H+  (cytosol)
   Genes: EHO18024.1

40. 5-carboxyamino-1-(5-phospho-D-ribosyl)imidazole carboxymutase, EC 5.4.99.18
   5-phosphoribosyl-5-carboxyaminoimidazole <=> 5'-Phosphoribosyl-4-carboxy-5-aminoimidazole  (cytosol)
   Genes: EHO17676.1

41. 1-(5-Phosphoribosyl)-5-amino-4-carboxyimidazole:L-aspartate ligase (ADP-forming), EC 6.3.2.6
   5'-Phosphoribosyl-4-carboxy-5-aminoimidazole + ATP + L-Aspartate => SAICAR + ADP + Phosphate + H+  (cytosol)
   Genes: EHO15944.1 or EHO15582.1

42. ADPribose ribophosphohydrolase, EC 3.6.1.-, 3.6.1.13, 3.6.1.21
   ADPribose + H2O => AMP + 2 H+ + ribose-5-phosphate  (cytosol)
   Genes: EHO16510.1

43. GTP:pyruvate 2-O-phosphotransferase, EC 2.7.1.40
   Pyruvate + GTP => GDP + Phosphoenolpyruvate + H+  (cytosol)
   Genes: EHO15924.1

44. ATP:GTP 3'-diphosphotransferase, EC 2.7.6.5
   ATP + GTP => Guanosine 5'-triphosphate,3'-diphosphate + AMP + 2 H+  (cytosol)
   Genes: EHO18157.1 or EHO17470.1 or EHO18197.1

45. GTP phosphohydrolase (vesicle-releasing), EC 3.6.1.15, 3.6.1.5, 3.6.5.1
   H2O + GTP => Phosphate + GDP + H+  (cytosol)
   Genes: EHO17970.1

46. 2'-Deoxyadenosine 5'-monophosphate phosphohydrolase, EC 3.1.3.5
   H2O + dAMP => Phosphate + Deoxyadenosine  (cytosol)
   Genes: EHO16549.1

47. 2'-Deoxyguanosine 5'-diphosphate:oxidized-thioredoxin 2'-oxidoreductase, EC 1.17.4.1
   GDP + trdrd => H2O + dGDP + trdox  (cytosol)
   Genes: EHO16045.1

48. ATP:carbamate phosphotransferase, EC 2.7.2.2
   ATP + CO2 + NH3 <=> ADP + 2 H+ + Carbamoylphosphate  (cytosol)
   Genes: EHO17171.1

49. 2'-Deoxyinosine-5'-triphosphate pyrophosphohydrolase, EC 3.6.1.-, 3.6.1.19
   dITP + H2O => dIMP + PPi + 2 H+  (cytosol)
   Genes: EHO16729.1

50. 2'-Deoxyadenosine 5'-triphosphate:oxydized-thioredoxin 2'-oxidoreductase, EC 1.17.4.2
   ATP + trdrd => H2O + dATP + trdox  (cytosol)
   Genes: EHO18190.1

51. rxn04457
   5-Hydroxy-2-oxo-4-ureido-2,5-dihydro-1H-imidazole-5-carboxylate => (R)-Allantoin + CO2  (cytosol)

52. ATP:GDP phosphotransferase, EC 2.7.4.6
   ATP + GDP => ADP + GTP  (cytosol)

Genes: EHO17457.1, EHO18699.1, EHO15952.1, EHO18204.1, EHO16729.1, EHO18197.1, EHO17192.1, EHO16549.1, EHO15924.1, EHO16760.1, EHO18190.1, EHO16437.1, EHO15953.1, EHO16318.1, EHO18084.1, EHO15599.1, EHO18024.1, EHO15944.1, EHO15582.1, EHO18008.1, EHO18079.1, EHO17676.1, EHO16510.1, EHO17673.1, EHO18157.1, EHO17470.1, EHO17675.1, EHO18080.1, EHO17975.1, EHO17970.1, EHO17695.1, EHO16045.1, EHO17171.1, EHO17674.1